Path2Models BMID000000141230: D-Glutamine and D-glutamate metabolism
Organism: Spirosoma linguale (strain ATCC 33905 / DSM 74 / LMG 10896)
6 reactions and 19 genes.
The model assigns no subsystems; reactions are grouped by the KEGG pathway of their KEGG reaction, so a group may be only a fragment of its pathway. Arrows are two-way because the pipeline did not curate directions.

1. UDP-N-acetylmuramoyl-L-alanine:D-glutamate ligase(ADP-forming) (MNXR5205_i), EC 6.3.2.9
   H(+) + ADP + phosphate + UDP-N-acetylmuramoyl-L-alanyl-D-glutamate(4-) ⇌ UDP-N-acetylmuramoyl-L-alaninate(3-) + ATP + D-glutamate  (intracellular)
   Genes: Slin_4750 or MetaCyc_GHKB_4786_MONOMER

2. glutamate racemase (MNXR31606_i), EC 5.1.1.3
   L-glutamate ⇌ D-glutamate  (intracellular)
   Genes: Slin_2377 or MetaCyc_GHKB_2393_MONOMER

3. UDP-N-acetylmuramate:L-alanine ligase (ADP-forming) (MNXR55986_i), EC 6.3.2.8
   H(+) + UDP-N-acetylmuramoyl-L-alaninate(3-) + ADP + phosphate ⇌ ATP + L-alanine zwitterion + UDP-N-acetyl-alpha-D-muramate  (intracellular)
   Genes: Slin_4753 or MetaCyc_GHKB_4789_MONOMER

4. L-Glutamine amidohydrolase (MNXR32746_i), EC 1.4.1.13, 1.4.7.1, 3.5.1.2, 3.5.1.38, 4.3.3.6, 6.3.5.4, 6.3.5.5
   H2O + L-glutamine zwitterion ⇌ NH4(+) + L-glutamate  (intracellular)
   Genes: Slin_2431 or Slin_2432 or Slin_5139 or MetaCyc_GHKB_2336_MONOMER or MetaCyc_GHKB_3561_MONOMER or MetaCyc_GHKB_5806_MONOMER or MetaCyc_GHKB_6295_MONOMER or MetaCyc_GHKB_568_MONOMER or MetaCyc_GHKB_2335_MONOMER

5. L-glutamate:NAD+ oxidoreductase (deaminating) (MNXR32818_i), EC 1.4.1.2, 1.4.1.3, 1.4.1.4
   H2O + NAD(+) + L-glutamate ⇌ H(+) + NADH(2-) + NH4(+) + 2-oxoglutarate  (intracellular)
   Genes: Slin_5648 or Slin_2319 or Slin_2320 or Slin_4403

6. L-Glutamate:NADP+ oxidoreductase (deaminating) (MNXR33333_i), EC 1.4.1.13, 1.4.1.2, 1.4.1.3, 1.4.1.4
   H2O + NADP(+) + L-glutamate ⇌ H(+) + NH4(+) + 2-oxoglutarate + NADPH  (intracellular)
   Genes: Slin_5648 or Slin_2319 or Slin_2320 or Slin_4403 or MetaCyc_GHKB_2336_MONOMER

Genes: Slin_5648, Slin_2319, Slin_2320, Slin_4403, MetaCyc_GHKB_2336_MONOMER, Slin_4753, MetaCyc_GHKB_4789_MONOMER, Slin_4750, MetaCyc_GHKB_4786_MONOMER, Slin_2377, MetaCyc_GHKB_2393_MONOMER, Slin_2431, Slin_2432, Slin_5139, MetaCyc_GHKB_3561_MONOMER, MetaCyc_GHKB_5806_MONOMER, MetaCyc_GHKB_6295_MONOMER, MetaCyc_GHKB_568_MONOMER, MetaCyc_GHKB_2335_MONOMER